D-Alanine metabolism in Chlamydia trachomatis (strain D/UW-3/Cx)
Subsystem of Path2Models BMID000000140758, a genome-scale metabolic model of Chlamydia trachomatis (strain D/UW-3/Cx). It holds 1 reaction and 2 genes.
The model assigns no subsystems; reactions are grouped by the KEGG pathway of their KEGG reaction, so a group may be only a fragment of its pathway. Arrows are two-way because the pipeline did not curate directions.

reaction | equation | compartment | EC | gene rule | PMID
MNXR614_i: D-alanine:D-alanine ligase (ADP-forming) | H(+) + D-alanyl-D-alanine + ADP + phosphate <=> 2 D-alanine zwitterion + ATP | intracellular | 6.3.2.4 | CT762 or MetaCyc_GJU4_811_MONOMER | -

Genes: CT762, MetaCyc_GJU4_811_MONOMER